AGORA2 Helicobacter pylori 8A3: Glutathione metabolism
Organism: Helicobacter pylori 8A3
8 reactions and 5 genes.
Reactions are grouped by the subsystem they have in other AGORA2 strains.

1. (5-Glutamyl)-peptide:amino-acid 5-glutamyltransferase, EC 2.3.2.2
   L-3-Cyanoalanine + L-glutamate + H+ ⇌ gamma-Glutamyl-beta-cyanoalanine + H2O  (cytoplasm)
   Genes: HP8A3_RS00135

2. (5-Glutamyl)-peptide:amino-acid 5-glutamyltransferase, EC 2.3.2.2
   L-3-Cyanoalanine + L-glutamate + 2 H+ → gamma-Glutamyl-3-aminopropiononitrile + CO2 + H2O  (cytoplasm)
   Genes: HP8A3_RS00135

3. Alanyl Aminopeptidase (Cys-Gly), EC 3.4.11.1, 3.4.11.2, 3.4.11.23, 3.4.13.-, 3.4.13.18
   L-cysteinylglycine + H2O → L-cysteine + Glycine  (cytoplasm)
   Genes: HP8A3_RS01070 or HP8A3_RS03480

4. Gamma-Glutamylcysteine Synthetase, EC 6.3.2.2
   ATP + L-cysteine + L-glutamate → ADP + gamma-L-Glutamyl-L-cysteine + H+ + phosphate  (cytoplasm)

5. Glutathione Synthetase, EC 6.3.2.3
   ATP + gamma-L-Glutamyl-L-cysteine + Glycine → ADP + Reduced glutathione + H+ + phosphate  (cytoplasm)

6. Glutathione:poly(4-glutamyl-cysteinyl)glycine 4-glutamylcysteinyltransferase
   (gamma-Glutamylcysteine)n-glycine + Reduced glutathione ⇌ [Glu(-Cys)]n+1-Gly + Glycine  (cytoplasm)
   Genes: WP_001254472.1

7. Gamma-glutamyltransferase, EC 2.3.2.2
   L-cysteinylglycine + L-glutamate → Reduced glutathione + H2O  (cytoplasm)
   Genes: HP8A3_RS00135

8. trypanothione:hydroperoxide oxidoreductase
   N1,N8-Bis(glutathionyl)spermidine + Hydroperoxide ⇌ H2O + ROH + Trypanothione disulfide  (cytoplasm)
   Genes: WP_000412973.1